One subsystem of iCN718 strain model 470.3353, a genome-scale metabolic model of Acinetobacter baumannii strain 470.3353: 27 reactions and 15 genes.

- ATP C10H12N5O13P3 + DTMP C10H13N2O8P ⇌ ADP C10H12N5O10P2 + DTDP C10H13N2O11P2 in the cytosol. DTMP kinase (EC 2.7.4.12, 2.7.4.13, 2.7.4.9), encoded by ABAYE0933.
- ATP C10H12N5O13P3 + DTDP C10H13N2O11P2 ⇌ ADP C10H12N5O10P2 + DTTP C10H13N2O14P3 in the cytosol. Nucleoside-diphosphate kinase (ATP:dTDP) (EC 2.7.4.6), encoded by ABAYE3267.
- ATP C10H12N5O13P3 + CMP C9H12N3O8P ⇌ ADP C10H12N5O10P2 + CDP C9H12N3O11P2 in the cytosol. Cytidylate kinase (CMP) (EC 2.7.4.14, 2.7.4.25), encoded by ABAYE2062.
- ATP C10H12N5O13P3 + CDP C9H12N3O11P2 ⇌ ADP C10H12N5O10P2 + CTP C9H12N3O14P3 in the cytosol. Nucleoside-diphosphate kinase (ATP:CDP) (EC 2.7.4.6), encoded by ABAYE3267.
- CTP C9H12N3O14P3 + H2O + H+ → Ammonium + UTP C9H11N2O15P3 in the cytosol. DCTP deaminase (EC 3.5.4.13), encoded by ABAYE3025.
- ATP C10H12N5O13P3 + L-Glutamine + H2O + UTP C9H11N2O15P3 → ADP C10H12N5O10P2 + CTP C9H12N3O14P3 + L-Glutamate + 2 H+ + Phosphate in the cytosol. CTP synthase (glutamine) (EC 6.3.4.2), encoded by pyrG [ABAYE1667].
- H2O + UTP C9H11N2O15P3 → H+ + Diphosphate + UMP C9H11N2O9P in the cytosol. Nucleoside triphosphate pyrophosphorylase (utp) (EC 3.6.1.8, 3.6.1.9), encoded by ABAYE3179.
- 5-Phospho-alpha-D-ribose 1-diphosphate + Uracil ⇌ Diphosphate + UMP C9H11N2O9P in the cytosol. Uracil phosphoribosyltransferase (EC 2.4.2.9), encoded by ABAYE3047.
- H2O + UMP C9H11N2O9P → Phosphate + Uridine in the cytosol. 5'-nucleotidase (UMP) (EC 3.1.3.5), encoded by ABAYE1047 or ABAYE1886.
- CDP C9H12N3O11P2 + Reduced thioredoxin → DCDP C9H12N3O10P2 + H2O + Oxidized thioredoxin in the cytosol. Ribonucleoside-diphosphate reductase (CDP) (EC 1.17.4.1), encoded by ABAYE3065 and ABAYE3067.
- ATP C10H12N5O13P3 + DCDP C9H12N3O10P2 ⇌ ADP C10H12N5O10P2 + DCTP C9H12N3O13P3 in the cytosol. Nucleoside-diphosphate kinase (ATP:dCDP) (EC 2.7.4.6), encoded by ABAYE3267.
- DCTP C9H12N3O13P3 + H2O + H+ → DUTP C9H11N2O14P3 + Ammonium in the cytosol. DCTP deaminase (EC 3.5.4.13), encoded by ABAYE3025.
- ATP C10H12N5O13P3 + DUDP C9H11N2O11P2 ⇌ ADP C10H12N5O10P2 + DUTP C9H11N2O14P3 in the cytosol. Nucleoside-diphosphate kinase (ATP:dUDP) (EC 2.7.4.6), encoded by ABAYE3267.
- DUTP C9H11N2O14P3 + H2O → DUMP C9H11N2O8P + H+ + Diphosphate in the cytosol. DUTP diphosphatase (EC 3.6.1.-, 3.6.1.23, 3.6.1.9), encoded by ABAYE3179 or ABAYE2929.
- ATP C10H12N5O13P3 + DUMP C9H11N2O8P ⇌ ADP C10H12N5O10P2 + DUDP C9H11N2O11P2 in the cytosol. Uridylate kinase (dUMP) (EC 2.7.4.13, 2.7.4.4, 2.7.4.9), encoded by ABAYE0933.
- ATP C10H12N5O13P3 + DCMP C9H12N3O7P ⇌ ADP C10H12N5O10P2 + DCDP C9H12N3O10P2 in the cytosol. Cytidylate kinase (dCMP) (EC 2.7.4.13, 2.7.4.14, 2.7.4.25), encoded by ABAYE2062.
- H+ + NADPH + Oxidized thioredoxin → NADP+ + Reduced thioredoxin in the cytosol. Thioredoxin reductase (NADPH) (EC 1.6.4.5, 1.8.1.9), encoded by ABAYE2940 or ABAYE3661.
- Reduced thioredoxin + UDP C9H11N2O12P2 → DUDP C9H11N2O11P2 + H2O + Oxidized thioredoxin in the cytosol. Ribonucleoside-diphosphate reductase (UDP) (EC 1.17.4.1), encoded by ABAYE3065 and ABAYE3067.
- Deoxyuridine + Phosphate → 2-Deoxy-D-ribose 1-phosphate + Uracil in the cytosol. Deoxyuridine phosphorylase (EC 2.4.2.1, 2.4.2.2, 2.4.2.3), no gene assigned.
- 2 H+ + Alpha-D-Ribose 5-phosphate + Uracil ⇌ H2O + Pseudouridine 5 phosphate C9H11N2O9P in the cytosol. Pseudouridylate synthase, encoded by ABAYE1445.
- Cytosine + H2O + H+ ⇌ Ammonium + Uracil in the cytosol. Cytosine deaminase (EC 3.5.4.1), no gene assigned.
- CMP C9H12N3O8P + H2O → Cytidine + Phosphate in the cytosol. 5'-nucleotidase (CMP) (EC 3.1.3.5, 3.1.3.91), encoded by ABAYE1047 or ABAYE1886.
- Cytidine + H2O + H+ → Ammonium + Uridine in the cytosol. Cytidine deaminase (EC 3.5.4.5), no gene assigned.
- DCMP C9H12N3O7P + H2O → Deoxycytidine + Phosphate in the cytosol. 5'-nucleotidase (dCMP) (EC 3.1.3.5, 3.1.3.89), encoded by ABAYE1047 or ABAYE1886.
- DTMP C10H13N2O8P + H2O → Phosphate + Thymidine C10H14N2O5 in the cytosol. 5'-nucleotidase (dTMP) (EC 3.1.3.35, 3.1.3.5, 3.1.3.89), encoded by ABAYE1047 or ABAYE1886.
- Phosphate + Thymidine C10H14N2O5 → 2-Deoxy-D-ribose 1-phosphate + Thymine C5H6N2O2 in the cytosol. Thymidine phosphorylase (EC 2.4.2.2, 2.4.2.4), no gene assigned.
- 5-Methylcytosine + H2O + H+ → Ammonium + Thymine C5H6N2O2 in the cytosol. 5-Methylcytosine aminohydrolase (EC 3.5.4.1), no gene assigned.

Subsystem: Pyrimidine metabolism